SRR9275343.asm1 (Gibbons-Lab/2021_microbiome_course_data): Pentose and glucuronate interconversions
Organism: an organism or community that the file does not name
5 reactions and 3 genes.
The model file names no subsystems; reactions are grouped by the subsystem or pathway that their identifiers have in BiGG, VMH, KEGG or MetaCyc, so a group may be only a fragment of its pathway.

1. D-arabinitol transport in via proton symporter (ABTpp2)
   D-Arabitol [extracellular space] + H+ [extracellular space] => D-Arabitol [cytosol] + H+ [cytosol]
   Genes: k79_63_75

2. D-arabitol dehydrogenase (ABTDG), EC 1.1.1.11
   D-Arabitol + NAD+ <=> H+ + NADH + D-Xylulose  (cytosol)

3. Arabinose reductase (ARABR), EC 1.1.1.2, 1.1.1.21
   L-Arabinose + H+ + NADPH => L Arabinitol + NADP+  (cytosol)
   Genes: k79_44_8 or k79_49_94

4. Ribitol transport in via proton symporter (Rbtt2)
   H+ [extracellular space] + Ribitol [extracellular space] => H+ [cytosol] + Ribitol [cytosol]
   Genes: k79_63_75

5. Ribitol dehydrogenase (RBTDG), EC 1.1.1.56
   NAD+ + Ribitol <=> H+ + NADH + D-Ribulose  (cytosol)